One subsystem of Generated by homology with MetaCyc database (JunGeng/Microbiota-D3), a genome-scale metabolic model of Odoribacter splanchnicus DSM 20712: 6 reactions and 7 genes.

- 5-METHYL-THF-GLU-N + L-homocysteine -> L-methionine + H4PteGlun in the system. cob(I)alamin-dependent methionine synthase (EC 2.1.1.13), encoded by WP_013613555.1.
- L-serine + H4PteGlun <-> glycine + (-)CH2H4folate + H2O in the system. serine hydroxymethyltransferase;5,10-methylenetetrahydrofolate:glycine hydroxymethyltransferase (EC 2.1.2.1), encoded by glyA.
- glycine + NAD+ + H4PteGlun <-> ammonium + CO2 + (-)CH2H4folate + NADH in the system. gcv system;glycine decarboxylase;glycine cleavage complex, encoded by gcvT or gcvP.
- (-)CH2H4folate + NADP+ <-> 5-10-METHENYL-THF-GLU-N + NADPH in the system. NADP-dependent methylene tetrahydrofolate dehydrogenase;NADP+-dependent methylenetetrahydrofolate dehydrogenase;NADP-dependent methylenetetrahydrofolate dehydrogenase;5,10-methylenetetrahydrofolate:NADP+ oxidoreductase (EC 1.5.1.5), encoded by WP_041557033.1.
- 5-10-METHENYL-THF-GLU-N + H2O <-> FORMYL-THF-GLU-N + H+ in the system. methenyl tetrahydrofolate cyclohydrolase;methenyltetrahydrofolate cyclohydrolase;5,10-methenyltetrahydrofolate 5-hydrolase (decyclizing);5,10-methenyl-tetrahydropteroyl-[gamma-Glu] 5-hydrolase (decyclizing) (EC 3.5.4.9), encoded by ftcD or WP_041557033.1.
- ATP + formate + H4PteGlun <-> ADP + FORMYL-THF-GLU-N + phosphate in the system. formate--tetrahydrofolate ligase;formate:tetrahydrofolate ligase;formyltetrahydrofolate synthetase;formate:tetrahydropteroylpolyglutamate ligase;formate-tetrahydrofolate ligase (EC 6.3.4.3), encoded by CKW01_RS03770.

Genes: WP_013613555.1, glyA, gcvT, gcvP, CKW01_RS03770, WP_041557033.1, ftcD

Subsystem: folate transformations I